Fatty acid degradation in Pedobacter heparinus (strain ATCC 13125 / DSM 2366 / NCIB 9290)
Subsystem of Path2Models BMID000000140907, a genome-scale metabolic model of Pedobacter heparinus (strain ATCC 13125 / DSM 2366 / NCIB 9290). It holds 19 reactions and 18 genes.
The model assigns no subsystems; reactions are grouped by the KEGG pathway of their KEGG reaction, so a group may be only a fragment of its pathway. Arrows are two-way because the pipeline did not curate directions.

1. butanoyl-CoA:acetyl-CoA C-butanoyltransferase, EC 2.3.1.155, 2.3.1.16, 2.3.1.9
   CoA + 3-oxohexanoyl-CoA <=> acetyl-CoA(4-) + butanoyl-CoA  (intracellular)
   Genes: Phep_2901 or Phep_3723

2. Hexanoyl-CoA:acetyl-CoA C-acyltransferase, EC 2.3.1.155, 2.3.1.16, 2.3.1.9
   CoA + 3-oxooctanoyl-CoA <=> acetyl-CoA(4-) + hexanoyl-CoA  (intracellular)
   Genes: Phep_3723

3. Octanoyl-CoA:acetyl-CoA C-acyltransferase, EC 2.3.1.155, 2.3.1.16, 2.3.1.9
   CoA + 3-oxodecanoyl-CoA <=> acetyl-CoA(4-) + octanoyl-CoA(4-)  (intracellular)
   Genes: Phep_3723

4. Decanoyl-CoA:acetyl-CoA C-acyltransferase, EC 2.3.1.155, 2.3.1.16, 2.3.1.9
   CoA + 3-oxolauroyl-CoA <=> acetyl-CoA(4-) + decanoyl-CoA  (intracellular)
   Genes: Phep_3723

5. Lauroyl-CoA:acetyl-CoA C-acyltransferase, EC 2.3.1.155, 2.3.1.16, 2.3.1.9
   CoA + 3-oxotetradecanoyl-CoA <=> acetyl-CoA(4-) + lauroyl-CoA(4-)  (intracellular)
   Genes: Phep_3723

6. myristoyl-CoA:acetylCoA C-myristoyltransferase, EC 2.3.1.155, 2.3.1.16, 2.3.1.9
   CoA + 3-oxopalmitoyl-CoA(4-) <=> acetyl-CoA(4-) + myristoyl-CoA(4-)  (intracellular)
   Genes: Phep_3723

7. Acetyl-CoA:acetyl-CoA C-acetyltransferase, EC 2.3.1.16, 2.3.1.9
   CoA + acetoacetyl-CoA(4-) <=> 2 acetyl-CoA(4-)  (intracellular)
   Genes: Phep_2901

8. Glutaryl-CoA:(acceptor) 2,3-oxidoreductase (decarboxylating), EC 1.3.8.6, 1.3.99.7
   H(+) + CO(2) + crotonoyl-CoA(4-) + FADH2 <=> 2 H(+) + glutaryl-CoA(5-) + FAD  (intracellular)
   Genes: Phep_1209 or Phep_2329

9. Palmitate:CoA ligase (AMP-forming), EC 6.2.1.12, 6.2.1.3
   diphosphate(3-) + AMP + palmitoyl-CoA <=> palmitate + CoA + ATP  (intracellular)
   Genes: Phep_1560 or Phep_3732

10. (S)-3-Hydroxybutanoyl-CoA hydro-lyase, EC 4.2.1.-, 4.2.1.116, 4.2.1.17, 4.2.1.55
   H2O + crotonoyl-CoA(4-) <=> (S)-3-hydroxybutanoyl-CoA(4-)  (intracellular)
   Genes: Phep_4239 or MetaCyc_GHL9_226_MONOMER or MetaCyc_GHL9_2570_MONOMER

11. (S)-3-Hydroxybutanoyl-CoA:NAD+ oxidoreductase, EC 1.1.1.157, 1.1.1.211, 1.1.1.35
   H(+) + NADH(2-) + acetoacetyl-CoA(4-) <=> (S)-3-hydroxybutanoyl-CoA(4-) + NAD(+)  (intracellular)
   Genes: Phep_3724 or Phep_1894

12. (S)-hydroxyhexanoyl-CoA:NAD+ oxidoreductase, EC 1.1.1.211, 1.1.1.35
   H(+) + NADH(2-) + 3-oxohexanoyl-CoA <=> (S)-3-hydroxyhexanoyl-CoA + NAD(+)  (intracellular)
   Genes: Phep_3724

13. (S)-hydroxyoctanoyl-CoA:NAD+ oxidoreductase, EC 1.1.1.211, 1.1.1.35
   H(+) + NADH(2-) + 3-oxooctanoyl-CoA <=> (S)-3-hydroxyoctanoyl-CoA + NAD(+)  (intracellular)
   Genes: Phep_3724

14. (S)-hydroxydecanoyl-CoA:NAD+ oxidoreductase, EC 1.1.1.211, 1.1.1.35
   H(+) + NADH(2-) + 3-oxodecanoyl-CoA <=> (S)-3-hydroxydecanoyl-CoA + NAD(+)  (intracellular)
   Genes: Phep_3724

15. (S)-Hydroxydecanoyl-CoA hydro-lyase, EC 4.2.1.17, 4.2.1.74
   H2O + trans-dec-2-enoyl-CoA <=> (S)-3-hydroxydecanoyl-CoA  (intracellular)
   Genes: MetaCyc_GHL9_226_MONOMER or MetaCyc_GHL9_2570_MONOMER

16. (S)-3-hydroxydodecanoyl-CoA:NAD+ oxidoreductase, EC 1.1.1.211, 1.1.1.35
   H(+) + NADH(2-) + 3-oxolauroyl-CoA <=> (S)-3-hydroxylauroyl-CoA + NAD(+)  (intracellular)
   Genes: Phep_3724

17. (S)-3-Hydroxytetradecanoyl-CoA:NAD+ oxidoreductase, EC 1.1.1.211, 1.1.1.35
   H(+) + NADH(2-) + 3-oxotetradecanoyl-CoA <=> (S)-3-hydroxytetradecanoyl-CoA + NAD(+)  (intracellular)
   Genes: Phep_3724

18. Aldehyde:NAD+ oxidoreductase, EC 1.2.1.3, 1.2.1.5
   H2O + aldehyde + NAD(+) <=> 2 H(+) + NADH(2-) + fatty acid anion  (intracellular)
   Genes: Phep_2418 or Phep_4268 or MetaCyc_GHL9_1253_MONOMER or MetaCyc_GHL9_2122_MONOMER or MetaCyc_GHL9_2294_MONOMER or MetaCyc_GHL9_2442_MONOMER or MetaCyc_GHL9_4321_MONOMER

19. (S)-3-Hydroxyhexadecanoyl-CoA:NAD+ oxidoreductase, EC 1.1.1.211, 1.1.1.35
   H(+) + NADH(2-) + 3-oxopalmitoyl-CoA(4-) <=> NAD(+) + (S)-3-hydroxypalmitoyl-CoA  (intracellular)
   Genes: Phep_3724